One subsystem of AGORA2 Salmonella enterica subsp enterica serovar Enteritidis str CDC 2010K 1729, a genome-scale metabolic model of Salmonella enterica subsp enterica serovar Enteritidis str CDC 2010K 1729, version 2.01: 406 reactions (part 2 of 2).

- Gly-Cys [extracellular space] ⇌ Gly-Cys [periplasm]. Gly-Cys diffusion extracellular to periplasm, no gene assigned.
- ATP [cytosol] + Gly-Cys [periplasm] + H2O [cytosol] → ADP [cytosol] + Gly-Cys [cytosol] + H+ [cytosol] + phosphate [cytosol]. Gly-Cys ABC transporter, periplasmatic, no gene assigned.
- Glycerol [extracellular space] ⇌ Glycerol [periplasm]. Glycerol diffusion extracellular to periplasm, no gene assigned.
- Glycerol [cytosol] ⇌ Glycerol [periplasm]. Glycerol Transport via Channel, periplasmatic, no gene assigned.
- Glycyl-L-glutamine [extracellular space] ⇌ Glycyl-L-glutamine [periplasm]. Glycyl-L-glutamine diffusion extracellular to periplasm, no gene assigned.
- ATP [cytosol] + Glycyl-L-glutamine [periplasm] + H2O [cytosol] → ADP [cytosol] + Glycyl-L-glutamine [cytosol] + H+ [cytosol] + phosphate [cytosol]. Glycyl-L-glutamine transport via ABC system, periplasmatic, no gene assigned.
- Glycyl-L-glutamate [extracellular space] ⇌ Glycyl-L-glutamate [periplasm]. Glycyl-L-glutamate diffusion extracellular to periplasm, no gene assigned.
- ATP [cytosol] + Glycyl-L-glutamate [periplasm] + H2O [cytosol] → ADP [cytosol] + Glycyl-L-glutamate [cytosol] + H+ [cytosol] + phosphate [cytosol]. Glycyl-L-glutamate transport via ABC system, periplasmatic, no gene assigned.
- Glycylleucine [extracellular space] ⇌ Glycylleucine [periplasm]. Glycylleucine diffusion extracellular to periplasm, no gene assigned.
- Glycylleucine [periplasm] + H+ [periplasm] → Glycylleucine [cytosol] + H+ [cytosol]. Transport of Glycylleucine by the Apical Pept1 Amino Acid Transporters, periplasmatic, no gene assigned.
- Glycyl-L-methionine [extracellular space] ⇌ Glycyl-L-methionine [periplasm]. Glycyl-L-methionine diffusion extracellular to periplasm, no gene assigned.
- ATP [cytosol] + Glycyl-L-methionine [periplasm] + H2O [cytosol] → ADP [cytosol] + Glycyl-L-methionine [cytosol] + H+ [cytosol] + phosphate [cytosol]. Glycyl-L-methionine transport via ABC system, periplasmatic, no gene assigned.
- Glycylphenylalanine [extracellular space] ⇌ Glycylphenylalanine [periplasm]. Glycylphenylalanine diffusion extracellular to periplasm, no gene assigned.
- ATP [cytosol] + Glycylphenylalanine [periplasm] + H2O [cytosol] → ADP [cytosol] + Glycylphenylalanine [cytosol] + H+ [cytosol] + phosphate [cytosol]. Glycyl-L-phenylalanine transport via ABC system, periplasmatic, no gene assigned.
- Glycylproline [extracellular space] ⇌ Glycylproline [periplasm]. Glycylproline diffusion extracellular to periplasm, no gene assigned.
- ATP [cytosol] + Glycylproline [periplasm] + H2O [cytosol] → ADP [cytosol] + Glycylproline [cytosol] + H+ [cytosol] + phosphate [cytosol]. Glycyl-L-proline transport via ABC system, periplasmatic, no gene assigned.
- Glycyl-L-tyrosine [extracellular space] ⇌ Glycyl-L-tyrosine [periplasm]. Glycyl-L-tyrosine diffusion extracellular to periplasm, no gene assigned.
- ATP [cytosol] + Glycyl-L-tyrosine [periplasm] + H2O [cytosol] → ADP [cytosol] + Glycyl-L-tyrosine [cytosol] + H+ [cytosol] + phosphate [cytosol]. Glycyl-L-tyrosine transport via ABC system, periplasmatic, no gene assigned.
- Glycine [extracellular space] ⇌ Glycine [periplasm]. Glycine diffusion extracellular to periplasm, no gene assigned.
- Glycine [periplasm] + H+ [periplasm] ⇌ Glycine [cytosol] + H+ [cytosol]. Glycine Reversible Transport via Proton Symport, periplasmatic, no gene assigned.
- H2O [extracellular space] ⇌ H2O [periplasm]. Water diffusion extracellular to periplasm, no gene assigned.
- H2O [periplasm] ⇌ H2O [cytosol]. H2O Transport via Diffusion, periplasmatic, no gene assigned.
- Hydrogen sulfide [extracellular space] ⇌ Hydrogen sulfide [periplasm]. Hydrogen sulfide diffusion extracellular to periplasm, no gene assigned.
- Hydrogen sulfide [periplasm] ⇌ Hydrogen sulfide [cytosol]. h2s transport (diffusion), periplasmatic, no gene assigned.
- Hexadecanoate (n-C16:0) [extracellular space] ⇌ Hexadecanoate (n-C16:0) [periplasm]. Hexadecanoate (n-C16:0) diffusion extracellular to periplasm, no gene assigned.
- H+ [periplasm] + Hexadecanoate (n-C16:0) [periplasm] → H+ [cytosol] + Hexadecanoate (n-C16:0) [cytosol]. Hexadecanoate transport via proton symport, periplasmatic, no gene assigned.
- ATP [cytosol] + H2O [cytosol] + Hg2+ [cytosol] → ADP [cytosol] + H+ [cytosol] + Hg2+ [periplasm] + phosphate [cytosol]. Mercury (Hg+2) ABC transporter, periplasmatic, no gene assigned.
- Hg2+ [extracellular space] ⇌ Hg2+ [periplasm]. Hg2+ diffusion extracellular to periplasm, no gene assigned.
- L-histidine [extracellular space] ⇌ L-histidine [periplasm]. L-histidine diffusion extracellular to periplasm, no gene assigned.
- L-histidine [cytosol] ⇌ L-histidine [periplasm]. Transport of L-Histidine by Y+ Transporter, periplasmatic, no gene assigned.
- ATP [cytosol] + H2O [cytosol] + L-histidine [periplasm] → ADP [cytosol] + H+ [cytosol] + L-histidine [cytosol] + phosphate [cytosol]. L-histidine transport via ABC system, periplasmatic (EC 3.6.3.21), no gene assigned.
- H+ [periplasm] + L-histidine [periplasm] → H+ [cytosol] + L-histidine [cytosol]. L histidine transport in via proton symport, periplasmatic, no gene assigned.
- Hypoxanthine [extracellular space] ⇌ Hypoxanthine [periplasm]. Hypoxanthine diffusion extracellular to periplasm, no gene assigned.
- Hypoxanthine [periplasm] ⇌ Hypoxanthine [cytosol]. Hypoxanthine Transport, periplasmatic, no gene assigned.
- H+ [extracellular space] ⇌ H+ [periplasm]. proton diffusion extracellular to periplasm, no gene assigned.
- L-Idonate [extracellular space] ⇌ L-Idonate [periplasm]. L-Idonate diffusion extracellular to periplasm, no gene assigned.
- H+ [periplasm] + L-Idonate [periplasm] ⇌ H+ [cytosol] + L-Idonate [cytosol]. L-idonate transport via proton symport, reversible, periplasmatic (EC 3.6.3), no gene assigned.
- L-isoleucine [extracellular space] ⇌ L-isoleucine [periplasm]. L-isoleucine diffusion extracellular to periplasm, no gene assigned.
- ATP [cytosol] + H2O [cytosol] + L-isoleucine [periplasm] → ADP [cytosol] + H+ [cytosol] + L-isoleucine [cytosol] + phosphate [cytosol]. L-isoleucine transport via ABC system, periplasmatic, no gene assigned.
- H+ [periplasm] + L-isoleucine [periplasm] ⇌ H+ [cytosol] + L-isoleucine [cytosol]. L-isoleucine reversible transport via proton symport, periplasmatic, no gene assigned.
- Isoniazid [extracellular space] ⇌ Isoniazid [periplasm]. Isoniazid diffusion extracellular to periplasm, no gene assigned.
- Isoniazid [periplasm] ⇌ Isoniazid [cytosol]. Isoniazid permease, periplasmatic, no gene assigned.
- potassium [extracellular space] ⇌ potassium [periplasm]. potassium diffusion extracellular to periplasm, no gene assigned.
- potassium [periplasm] ⇌ potassium [cytosol]. potassium transport via uniport reversible (facilitated diffusion), periplasmatic, no gene assigned.
- H+ [periplasm] + potassium [cytosol] → H+ [cytosol] + potassium [periplasm]. potassium proton antiporter irreversible, periplasmatic, no gene assigned.
- D-lactate [extracellular space] ⇌ D-lactate [periplasm]. D-lactate diffusion extracellular to periplasm, no gene assigned.
- H+ [periplasm] + D-lactate [periplasm] ⇌ H+ [cytosol] + D-lactate [cytosol]. D-Lactate Transport via Proton Symport, periplasmatic, no gene assigned.
- L-lactate [extracellular space] ⇌ L-lactate [periplasm]. L-lactate diffusion extracellular to periplasm, no gene assigned.
- H+ [periplasm] + L-lactate [periplasm] ⇌ H+ [cytosol] + L-lactate [cytosol]. L-Lactate Reversible Transport via Proton Symport, periplasmatic, no gene assigned.
- L-leucine [extracellular space] ⇌ L-leucine [periplasm]. L-leucine diffusion extracellular to periplasm, no gene assigned.
- ATP [cytosol] + H2O [cytosol] + L-leucine [periplasm] → ADP [cytosol] + H+ [cytosol] + L-leucine [cytosol] + phosphate [cytosol]. L-leucine transport via ABC system, periplasmatic, no gene assigned.
- H+ [periplasm] + L-leucine [periplasm] ⇌ H+ [cytosol] + L-leucine [cytosol]. L-leucine reversible transport via proton symport, periplasmatic, no gene assigned.
- Maltohexaose [extracellular space] ⇌ Maltohexaose [periplasm]. Maltohexaose diffusion extracellular to periplasm, no gene assigned.
- ATP [cytosol] + H2O [cytosol] + Maltohexaose [periplasm] → ADP [cytosol] + H+ [cytosol] + Maltohexaose [cytosol] + phosphate [cytosol]. maltohexaose transport via ABC system, periplasmatic, no gene assigned.
- maltotriose [extracellular space] ⇌ maltotriose [periplasm]. maltotriose diffusion extracellular to periplasm, no gene assigned.
- ATP [cytosol] + H2O [cytosol] + maltotriose [periplasm] → ADP [cytosol] + H+ [cytosol] + maltotriose [cytosol] + phosphate [cytosol]. Maltotriose transport via ABC system, periplasmatic (EC 3.6.3), no gene assigned.
- Maltose [extracellular space] ⇌ Maltose [periplasm]. Maltose diffusion extracellular to periplasm, no gene assigned.
- ATP [cytosol] + H2O [cytosol] + Maltose [periplasm] → ADP [cytosol] + H+ [cytosol] + Maltose [cytosol] + phosphate [cytosol]. maltose transport via ABC system, periplasmatic (EC 3.6.3.19), no gene assigned.
- Maltose [periplasm] + Phosphoenolpyruvate [cytosol] → Maltose 6-phosphate [cytosol] + Pyruvate [cytosol]. maltose transport via PEP:Pyr PTS, periplasmatic, no gene assigned.
- L-malate [extracellular space] ⇌ L-malate [periplasm]. (S)-malate(2-) diffusion extracellular to periplasm, no gene assigned.
- L-malate [periplasm] + Sodium [periplasm] ⇌ L-malate [cytosol] + Sodium [cytosol]. na1[c]/malate symporter, periplasmatic, no gene assigned.
- H+ [periplasm] + L-malate [periplasm] ⇌ H+ [cytosol] + L-malate [cytosol]. L-malate reversible transport via proton symport, periplasmatic, no gene assigned.
- 2 H+ [periplasm] + L-malate [periplasm] → 2 H+ [cytosol] + L-malate [cytosol]. Malate transport via proton symport (2 H), periplasmatic, no gene assigned.
- D-Mannose 6-phosphate [extracellular space] ⇌ D-Mannose 6-phosphate [periplasm]. D-Mannose 6-phosphate diffusion extracellular to periplasm, no gene assigned.
- D-Mannose 6-phosphate [periplasm] + 2 phosphate [cytosol] → D-Mannose 6-phosphate [cytosol] + 2 phosphate [periplasm]. Mannose-6-phosphate transport via phosphate antiport, periplasmatic, no gene assigned.
- mannotriose (beta-1,4) [extracellular space] ⇌ mannotriose (beta-1,4) [periplasm]. mannotriose (beta-1,4) diffusion extracellular to periplasm, no gene assigned.
- ATP [cytosol] + H2O [cytosol] + mannotriose (beta-1,4) [periplasm] → ADP [cytosol] + H+ [cytosol] + mannotriose (beta-1,4) [cytosol] + phosphate [cytosol]. mannotriose transport via ABC transporter, periplasmatic, no gene assigned.
- D-Mannose [extracellular space] ⇌ D-Mannose [periplasm]. D-Mannose diffusion extracellular to periplasm, no gene assigned.
- ATP [cytosol] + H2O [cytosol] + D-Mannose [periplasm] → ADP [cytosol] + H+ [cytosol] + D-Mannose [cytosol] + phosphate [cytosol]. mannose transport via ABC transporter, periplasmatic, no gene assigned.
- D-Mannose [periplasm] + Phosphoenolpyruvate [cytosol] → D-Mannose 6-phosphate [cytosol] + Pyruvate [cytosol]. D-mannose transport via PEP:Pyr PTS, periplasmatic, no gene assigned.
- Melibiose [extracellular space] ⇌ Melibiose [periplasm]. Melibiose diffusion extracellular to periplasm, no gene assigned.
- ATP [cytosol] + H2O [cytosol] + Melibiose [periplasm] → ADP [cytosol] + H+ [cytosol] + Melibiose [cytosol] + phosphate [cytosol]. melibiose transport via ABC system (import), periplasmatic, no gene assigned.
- H+ [periplasm] + Melibiose [periplasm] ⇌ H+ [cytosol] + Melibiose [cytosol]. Melibiose transport in via symport, reversible, periplasmatic, no gene assigned.
- methanol [extracellular space] ⇌ methanol [periplasm]. methanol diffusion extracellular to periplasm, no gene assigned.
- methanol [periplasm] ⇌ methanol [cytosol]. Methanol Diffusion, periplasmatic, no gene assigned.
- L-methionyl-L-alanine [extracellular space] ⇌ L-methionyl-L-alanine [periplasm]. L-methionyl-L-alanine diffusion extracellular to periplasm, no gene assigned.
- ATP [cytosol] + H2O [cytosol] + L-methionyl-L-alanine [periplasm] → ADP [cytosol] + H+ [cytosol] + L-methionyl-L-alanine [cytosol] + phosphate [cytosol]. L-methionyl-L-alanine transport via ABC system, periplasmatic, no gene assigned.
- L-methionine-R-sulfoxide [extracellular space] ⇌ L-methionine-R-sulfoxide [periplasm]. L-methionine-R-sulfoxide diffusion extracellular to periplasm, no gene assigned.
- ATP [cytosol] + H2O [cytosol] + L-methionine-R-sulfoxide [periplasm] → ADP [cytosol] + H+ [cytosol] + L-methionine-R-sulfoxide [cytosol] + phosphate [cytosol]. L-methionine R-oxide transport via ABC system, periplasmatic, no gene assigned.
- L-Methionine Sulfoxide [extracellular space] ⇌ L-Methionine Sulfoxide [periplasm]. L-Methionine Sulfoxide diffusion extracellular to periplasm, no gene assigned.
- ATP [cytosol] + H2O [cytosol] + L-Methionine Sulfoxide [periplasm] → ADP [cytosol] + H+ [cytosol] + L-Methionine Sulfoxide [cytosol] + phosphate [cytosol]. L-methionine S-oxide transport via ABC system, periplasmatic, no gene assigned.
- D-Methionine [extracellular space] ⇌ D-Methionine [periplasm]. D-Methionine diffusion extracellular to periplasm, no gene assigned.
- ATP [cytosol] + H2O [cytosol] + D-Methionine [periplasm] → ADP [cytosol] + H+ [cytosol] + D-Methionine [cytosol] + phosphate [cytosol]. D-methionine transport via ABC system, periplasmatic, no gene assigned.
- L-methionine [extracellular space] ⇌ L-methionine [periplasm]. L-methionine diffusion extracellular to periplasm, no gene assigned.
- ATP [cytosol] + H2O [cytosol] + L-methionine [periplasm] → ADP [cytosol] + H+ [cytosol] + L-methionine [cytosol] + phosphate [cytosol]. L-methionine transport via ABC system, periplasmatic, no gene assigned.
- magnesium [extracellular space] ⇌ magnesium [periplasm]. magnesium diffusion extracellular to periplasm, no gene assigned.
- ATP [cytosol] + H2O [cytosol] + magnesium [periplasm] → ADP [cytosol] + H+ [cytosol] + magnesium [cytosol] + phosphate [cytosol]. magnesium transport via ABC system, periplasmatic, no gene assigned.
- magnesium [cytosol] ⇌ magnesium [periplasm]. magnesium transport in/out via permease (no H+), periplasmatic, no gene assigned.
- Menaquinone 8 [cytosol] ⇌ Menaquinone 8 [periplasm]. Menaquinone Secretion/ Uptake (Menaquinone 8), periplasmatic, no gene assigned.
- Menaquinone 8 [extracellular space] ⇌ Menaquinone 8 [periplasm]. Menaquinone 8 diffusion extracellular to periplasm, no gene assigned.
- Mn2+ [extracellular space] ⇌ Mn2+ [periplasm]. Mn2+ diffusion extracellular to periplasm, no gene assigned.
- ATP [cytosol] + H2O [cytosol] + Mn2+ [periplasm] → ADP [cytosol] + H+ [cytosol] + Mn2+ [cytosol] + phosphate [cytosol]. manganese transport via ABC system, periplasmatic, no gene assigned.
- H+ [periplasm] + Mn2+ [periplasm] → H+ [cytosol] + Mn2+ [cytosol]. manganese transport in via proton symport, periplasmatic, no gene assigned.
- D-Mannitol [extracellular space] ⇌ D-Mannitol [periplasm]. D-Mannitol diffusion extracellular to periplasm, no gene assigned.
- D-Mannitol [periplasm] + Phosphoenolpyruvate [cytosol] → D-Mannitol 1-phosphate [cytosol] + Pyruvate [cytosol]. mannitol transport via PEP:Pyr PTS, periplasmatic, no gene assigned.
- Sodium [extracellular space] ⇌ Sodium [periplasm]. Sodium diffusion extracellular to periplasm, no gene assigned.
- H+ [periplasm] + Sodium [cytosol] → H+ [cytosol] + Sodium [periplasm]. sodium transport out via proton antiport, periplasmatic, no gene assigned.
- Nitrosochloramphenicol [extracellular space] ⇌ Nitrosochloramphenicol [periplasm]. Nitrosochloramphenicol diffusion extracellular to periplasm, no gene assigned.
- Ammonium [periplasm] ⇌ Ammonium [cytosol]. Transport of Ammonium ion, periplasmatic, no gene assigned.
- Ammonium [extracellular space] ⇌ Ammonium [periplasm]. Ammonium diffusion extracellular to periplasm, no gene assigned.
- nickel [extracellular space] ⇌ nickel [periplasm]. nickel diffusion extracellular to periplasm, no gene assigned.
- ATP [cytosol] + H2O [cytosol] + nickel [periplasm] → ADP [cytosol] + H+ [cytosol] + nickel [cytosol] + phosphate [cytosol]. nickel transport via ABC system, periplasmatic, no gene assigned.
- NMN [extracellular space] ⇌ NMN [periplasm]. NMN diffusion extracellular to periplasm, no gene assigned.
- NMN [periplasm] → NMN [cytosol]. NMN permease, periplasmatic, no gene assigned.
- Nitrite [extracellular space] ⇌ Nitrite [periplasm]. Nitrite diffusion extracellular to periplasm, no gene assigned.
- H+ [periplasm] + Nitrite [periplasm] → H+ [cytosol] + Nitrite [cytosol]. nitrite transport in via proton symport, irreversible, periplasmatic, no gene assigned.
- Nitrite [cytosol] + Nitrate [periplasm] → Nitrite [periplasm] + Nitrate [cytosol]. nitrate transport in via nitrite antiport, periplasmatic, no gene assigned.
- Nitrate [extracellular space] ⇌ Nitrate [periplasm]. Nitrate diffusion extracellular to periplasm, no gene assigned.
- H+ [periplasm] + Nitrate [periplasm] → H+ [cytosol] + Nitrate [cytosol]. nitrate transport in via proton symport, periplasmatic, no gene assigned.
- Nitrazepam, Benzalin, Neozepam [extracellular space] ⇌ Nitrazepam, Benzalin, Neozepam [periplasm]. Nitrazepam, Benzalin, Neozepam diffusion extracellular to periplasm, no gene assigned.
- O2 [periplasm] → O2 [cytosol]. O2 transport in via diffusion, periplasmatic, no gene assigned.
- O2 [extracellular space] ⇌ O2 [periplasm]. O2 diffusion extracellular to periplasm, no gene assigned.
- Oxaloacetate [extracellular space] ⇌ Oxaloacetate [periplasm]. Oxaloacetate diffusion extracellular to periplasm (EC 5.3.2.2), no gene assigned.
- H+ [periplasm] + Oxaloacetate [periplasm] ⇌ H+ [cytosol] + Oxaloacetate [cytosol]. Oxaloacetate transport in via proton symport reversible, periplasmatic, no gene assigned.
- octadecanoate (n-C18:0) [extracellular space] ⇌ octadecanoate (n-C18:0) [periplasm]. octadecanoate (n-C18:0) diffusion extracellular to periplasm, no gene assigned.
- H+ [periplasm] + octadecanoate (n-C18:0) [periplasm] → H+ [cytosol] + octadecanoate (n-C18:0) [cytosol]. Octadecanoate transport via proton symport, periplasmatic, no gene assigned.
- oxalate(2-) [cytosol] → oxalate(2-) [periplasm]. Oxalate secretion by diffusion, periplasmatic, no gene assigned.
- oxalate(2-) [extracellular space] ⇌ oxalate(2-) [periplasm]. oxalate(2-) diffusion extracellular to periplasm, no gene assigned.
- Lead [extracellular space] ⇌ Lead [periplasm]. Lead diffusion extracellular to periplasm, no gene assigned.
- ATP [cytosol] + H2O [cytosol] + Lead [cytosol] → ADP [cytosol] + H+ [cytosol] + Lead [periplasm] + phosphate [cytosol]. Lead (Pb+2) ABC transporter, periplasmatic, no gene assigned.
- p-Cresol [extracellular space] ⇌ p-Cresol [periplasm]. p-Cresol diffusion extracellular to periplasm, no gene assigned.
- H+ [periplasm] + p-Cresol [periplasm] ⇌ H+ [cytosol] + p-Cresol [cytosol]. p-cresol transport via proton symport, periplasmatic, no gene assigned.
- Protoheme [extracellular space] ⇌ Protoheme [periplasm]. Protoheme diffusion extracellular to periplasm, no gene assigned.
- ATP [cytosol] + H2O [cytosol] + Protoheme [periplasm] → ADP [cytosol] + H+ [cytosol] + Protoheme [cytosol] + phosphate [cytosol]. Heme transport via ABC system, periplasmatic, no gene assigned.
- L-phenylalanine [extracellular space] ⇌ L-phenylalanine [periplasm]. L-phenylalanine diffusion extracellular to periplasm, no gene assigned.
- H+ [periplasm] + L-phenylalanine [periplasm] → H+ [cytosol] + L-phenylalanine [cytosol]. L-phenylalanine transport via proton symport, periplasmatic, no gene assigned.
- L-phenylalanine [periplasm] ⇌ L-phenylalanine [cytosol]. Transport of L-Phenylalanine  via Diffusion, periplasmatic, no gene assigned.
- Pimelate [extracellular space] ⇌ Pimelate [periplasm]. Pimelate diffusion extracellular to periplasm, no gene assigned.
- Pimelate [periplasm] ⇌ Pimelate [cytosol]. pimelate transport via diffusion, reversible, periplasmatic, no gene assigned.
- ATP [cytosol] + H2O [cytosol] + phosphate [periplasm] → ADP [cytosol] + H+ [cytosol] + 2 phosphate [cytosol]. phosphate transport via ABC system, periplasmatic, no gene assigned.
- H+ [periplasm] + phosphate [periplasm] → H+ [cytosol] + phosphate [cytosol]. PIt6b irreversible, periplasmatic, no gene assigned.
- 3 Sodium [periplasm] + phosphate [periplasm] → 3 Sodium [cytosol] + phosphate [cytosol]. PIt7ir, periplasmatic, no gene assigned.
- phosphate [extracellular space] ⇌ phosphate [periplasm]. hydrogenphosphate diffusion extracellular to periplasm, no gene assigned.
- (R)-Pantothenate [extracellular space] ⇌ (R)-Pantothenate [periplasm]. (R)-Pantothenate diffusion extracellular to periplasm, no gene assigned.
- Sodium [periplasm] + (R)-Pantothenate [periplasm] → Sodium [cytosol] + (R)-Pantothenate [cytosol]. Pantothenate sodium symporter, periplasmatic, no gene assigned.
- H+ [cytosol] + Propionate [cytosol] ⇌ H+ [periplasm] + Propionate [periplasm]. Propionate transport via proton symport reversible, periplasmatic, no gene assigned.
- Propionate [extracellular space] ⇌ Propionate [periplasm]. propionate diffusion extracellular to periplasm, no gene assigned.
- H+ [cytosol] + Diphosphate [cytosol] → H+ [periplasm] + Diphosphate [periplasm]. Diphosphate export via proton symport, periplasmatic, no gene assigned.
- Diphosphate [extracellular space] ⇌ Diphosphate [periplasm]. Diphosphate diffusion extracellular to periplasm, no gene assigned.
- Phenylpropanoate [extracellular space] ⇌ Phenylpropanoate [periplasm]. Phenylpropanoate diffusion extracellular to periplasm, no gene assigned.
- H+ [periplasm] + Phenylpropanoate [periplasm] ⇌ H+ [cytosol] + Phenylpropanoate [cytosol]. 3-phenylpropionate transport via proton symport, reversible, periplasmatic, no gene assigned.
- L-proline [extracellular space] ⇌ L-proline [periplasm]. L-proline diffusion extracellular to periplasm, no gene assigned.
- L-proline [periplasm] ⇌ L-proline [cytosol]. Transport of Proline via Pat4, periplasmatic, no gene assigned.
- ATP [cytosol] + H2O [cytosol] + L-proline [periplasm] → ADP [cytosol] + H+ [cytosol] + phosphate [cytosol] + L-proline [cytosol]. L-proline transport via ABC system, periplasmatic, no gene assigned.
- H+ [periplasm] + L-proline [periplasm] → H+ [cytosol] + L-proline [cytosol]. L proline transport in via proton symport, periplasmatic, no gene assigned.
- Sodium [periplasm] + L-proline [periplasm] → Sodium [cytosol] + L-proline [cytosol]. Na+/Proline-L Symporter, periplasmatic, no gene assigned.
- Putrescine [extracellular space] ⇌ Putrescine [periplasm]. Putrescine diffusion extracellular to periplasm, no gene assigned.
- ATP [cytosol] + H2O [cytosol] + Putrescine [periplasm] → ADP [cytosol] + H+ [cytosol] + phosphate [cytosol] + Putrescine [cytosol]. Putrescine-ABC transport, periplasmatic (EC 3.6.3.31), no gene assigned.
- H+ [periplasm] + Putrescine [periplasm] → H+ [cytosol] + Putrescine [cytosol]. putrescine transport in via proton symport, periplasmatic, no gene assigned.
- Pyruvate [extracellular space] ⇌ Pyruvate [periplasm]. pyruvate diffusion extracellular to periplasm, no gene assigned.
- Riboflavin [extracellular space] ⇌ Riboflavin [periplasm]. Riboflavin diffusion extracellular to periplasm, no gene assigned.
- H+ [periplasm] + Riboflavin [periplasm] ⇌ H+ [cytosol] + Riboflavin [cytosol]. riboflavin transport in via proton symport reversible, periplasmatic, no gene assigned.
- D-ribose [extracellular space] ⇌ D-ribose [periplasm]. D-ribose diffusion extracellular to periplasm, no gene assigned.
- ATP [cytosol] + H2O [cytosol] + D-ribose [periplasm] → ADP [cytosol] + H+ [cytosol] + phosphate [cytosol] + D-ribose [cytosol]. D-ribose transport via ABC system, periplasmatic (EC 3.6.3.17), no gene assigned.
- ATP [cytosol] + H2O [cytosol] + D-ribose [cytosol] → ADP [cytosol] + H+ [cytosol] + phosphate [cytosol] + D-ribose [periplasm]. D-ribose transport out via ABC system, periplasmatic, no gene assigned.
- L-Rhamnose [extracellular space] ⇌ L-Rhamnose [periplasm]. L-Rhamnose diffusion extracellular to periplasm, no gene assigned.
- H+ [periplasm] + L-Rhamnose [periplasm] ⇌ H+ [cytosol] + L-Rhamnose [cytosol]. L-rhamnose transport via proton symport, periplasmatic, no gene assigned.
- Salicin [extracellular space] ⇌ Salicin [periplasm]. Salicin diffusion extracellular to periplasm, no gene assigned.
- Phosphoenolpyruvate [cytosol] + Salicin [periplasm] → Pyruvate [cytosol] + Salicin 6-phosphate [cytosol]. salicin transport via PEP:Pyr PTS, periplasmatic, no gene assigned.
- D-glucitol [extracellular space] ⇌ D-glucitol [periplasm]. D-glucitol diffusion extracellular to periplasm, no gene assigned.
- Phosphoenolpyruvate [cytosol] + D-glucitol [periplasm] → Pyruvate [cytosol] + D-Sorbitol 6-phosphate [cytosol]. D sorbitol transport via PEPPyr PTS, periplasmatic, no gene assigned.
- H+ [periplasm] + D-glucitol [periplasm] ⇌ H+ [cytosol] + D-glucitol [cytosol]. D sorbitol transport in via proton symport, periplasmatic, no gene assigned.
- selenite [extracellular space] ⇌ selenite [periplasm]. selenite diffusion extracellular to periplasm, no gene assigned.
- selenate [extracellular space] ⇌ selenate [periplasm]. selenate diffusion extracellular to periplasm, no gene assigned.
- D-serine [extracellular space] ⇌ D-serine [periplasm]. D-serine diffusion extracellular to periplasm, no gene assigned.
- H+ [periplasm] + D-serine [periplasm] ⇌ H+ [cytosol] + D-serine [cytosol]. d_Serine transport via proton symport, periplasmatic, no gene assigned.
- L-serine [extracellular space] ⇌ L-serine [periplasm]. L-serine diffusion extracellular to periplasm, no gene assigned.
- H+ [periplasm] + L-serine [periplasm] → H+ [cytosol] + L-serine [cytosol]. Major Facilitator (Mfs) Tcdb:2.A.18.8.1, periplasmatic, no gene assigned.
- L-serine [periplasm] ⇌ L-serine [cytosol]. Major Facilitator (Mfs) Tcdb:2.A.1.44.1, periplasmatic, no gene assigned.
- Siroheme [extracellular space] ⇌ Siroheme [periplasm]. Siroheme diffusion extracellular to periplasm, no gene assigned.
- ATP [cytosol] + H2O [cytosol] + Siroheme [periplasm] → ADP [cytosol] + H+ [cytosol] + phosphate [cytosol] + Siroheme [cytosol]. Siroheme transport via ABC system, periplasmatic, no gene assigned.
- sulfate [extracellular space] ⇌ sulfate [periplasm]. sulfate diffusion extracellular to periplasm, no gene assigned.
- ATP [cytosol] + H2O [cytosol] + sulfate [periplasm] → ADP [cytosol] + H+ [cytosol] + phosphate [cytosol] + sulfate [cytosol]. sulfate transport via ABC system, periplasmatic (EC 3.6.3.25), no gene assigned.
- Spermidine [extracellular space] ⇌ Spermidine [periplasm]. Spermidine diffusion extracellular to periplasm, no gene assigned.
- ATP [cytosol] + H2O [cytosol] + Spermidine [periplasm] → ADP [cytosol] + H+ [cytosol] + phosphate [cytosol] + Spermidine [cytosol]. spermidine transport via ABC system, periplasmatic (EC 3.6.3.31), no gene assigned.
- Sucrose [extracellular space] ⇌ Sucrose [periplasm]. Sucrose diffusion extracellular to periplasm, no gene assigned.
- Phosphoenolpyruvate [cytosol] + Sucrose [periplasm] → Pyruvate [cytosol] + Sucrose 6-phosphate [cytosol]. sucrose transport via PEP:Pyr PTS, periplasmatic, no gene assigned.
- Thiamin [extracellular space] ⇌ Thiamin [periplasm]. Thiamin diffusion extracellular to periplasm, no gene assigned.
- ATP [cytosol] + H2O [cytosol] + Thiamin [periplasm] → ADP [cytosol] + H+ [cytosol] + phosphate [cytosol] + Thiamin [cytosol]. thiamine transport via ABC system, periplasmatic, no gene assigned.
- L-threonine [extracellular space] ⇌ L-threonine [periplasm]. L-threonine diffusion extracellular to periplasm, no gene assigned.
- H+ [periplasm] + L-threonine [periplasm] ⇌ H+ [cytosol] + L-threonine [cytosol]. L-threonine reversible transport via proton symport, periplasmatic, no gene assigned.
- Trimethylamine N-oxide [extracellular space] ⇌ Trimethylamine N-oxide [periplasm]. Trimethylamine N-oxide diffusion extracellular to periplasm, no gene assigned.
- trimethylamine [extracellular space] ⇌ trimethylamine [periplasm]. trimethylamine diffusion extracellular to periplasm, no gene assigned.
- Trehalose [extracellular space] ⇌ Trehalose [periplasm]. Trehalose diffusion extracellular to periplasm, no gene assigned.
- Phosphoenolpyruvate [cytosol] + Trehalose [periplasm] → Pyruvate [cytosol] + alpha,alpha-Trehalose 6-phosphate [cytosol]. trehalose transport via PEP:Pyr PTS, periplasmatic (EC 2.7.1.69), no gene assigned.
- L-tryptophan [extracellular space] ⇌ L-tryptophan [periplasm]. L-tryptophan diffusion extracellular to periplasm, no gene assigned.
- H+ [periplasm] + L-tryptophan [periplasm] ⇌ H+ [cytosol] + L-tryptophan [cytosol]. L-tryptophan reversible transport via proton symport, periplasmatic, no gene assigned.
- thiosulfate(2-) [extracellular space] ⇌ thiosulfate(2-) [periplasm]. thiosulfate(2-) diffusion extracellular to periplasm, no gene assigned.
- ATP [cytosol] + H2O [cytosol] + thiosulfate(2-) [periplasm] → ADP [cytosol] + H+ [cytosol] + phosphate [cytosol] + thiosulfate(2-) [cytosol]. thiosulfate transport via ABC system, periplasmatic (EC 3.6.3.25), no gene assigned.
- tetradecanoate (n-C14:0) [extracellular space] ⇌ tetradecanoate (n-C14:0) [periplasm]. tetradecanoate (n-C14:0) diffusion extracellular to periplasm, no gene assigned.
- H+ [periplasm] + tetradecanoate (n-C14:0) [periplasm] → H+ [cytosol] + tetradecanoate (n-C14:0) [cytosol]. Tetradecanoate transport via proton symport, periplasmatic, no gene assigned.
- L-tyrosine [extracellular space] ⇌ L-tyrosine [periplasm]. L-tyrosine diffusion extracellular to periplasm, no gene assigned.
- H+ [periplasm] + L-tyrosine [periplasm] ⇌ H+ [cytosol] + L-tyrosine [cytosol]. L-tyrosine reversible transport via proton symport, periplasmatic, no gene assigned.
- uracil [extracellular space] ⇌ uracil [periplasm]. uracil diffusion extracellular to periplasm, no gene assigned.
- H+ [periplasm] + uracil [periplasm] → H+ [cytosol] + uracil [cytosol]. uracil transport in via proton symport, periplasmatic, no gene assigned.
- L-valine [extracellular space] ⇌ L-valine [periplasm]. L-valine diffusion extracellular to periplasm, no gene assigned.
- ATP [cytosol] + H2O [cytosol] + L-valine [periplasm] → ADP [cytosol] + H+ [cytosol] + phosphate [cytosol] + L-valine [cytosol]. L-valine transport via ABC system, periplasmatic, no gene assigned.
- H+ [periplasm] + L-valine [periplasm] ⇌ H+ [cytosol] + L-valine [cytosol]. L-valine reversible transport via proton symport, periplasmatic, no gene assigned.
- Xanthine [extracellular space] ⇌ Xanthine [periplasm]. Xanthine diffusion extracellular to periplasm, no gene assigned.
- H+ [periplasm] + Xanthine [periplasm] → H+ [cytosol] + Xanthine [cytosol]. xanthine transport in via proton symport, periplasmatic, no gene assigned.
- xanthosine [extracellular space] ⇌ xanthosine [periplasm]. xanthosine diffusion extracellular to periplasm, no gene assigned.
- H+ [periplasm] + xanthosine [periplasm] ⇌ H+ [cytosol] + xanthosine [cytosol]. Xanthosine transport via proton symport (periplasm), periplasmatic, no gene assigned.
- aldehydo-D-xylose [extracellular space] ⇌ aldehydo-D-xylose [periplasm]. aldehydo-D-xylose diffusion extracellular to periplasm, no gene assigned.
- ATP [cytosol] + H2O [cytosol] + aldehydo-D-xylose [periplasm] → ADP [cytosol] + H+ [cytosol] + phosphate [cytosol] + aldehydo-D-xylose [cytosol]. D-xylose transport via ABC system, periplasmatic, no gene assigned.
- aldehydo-D-xylose [periplasm] ⇌ aldehydo-D-xylose [cytosol]. D-Xylose Reversible Transport, periplasmatic, no gene assigned.
- Zinc [extracellular space] ⇌ Zinc [periplasm]. Zinc diffusion extracellular to periplasm, no gene assigned.
- ATP [cytosol] + H2O [cytosol] + Zinc [periplasm] → ADP [cytosol] + H+ [cytosol] + phosphate [cytosol] + Zinc [cytosol]. zinc transport via ABC system, periplasmatic (EC 3.6.3.5), no gene assigned.

Subsystem: Transport, periplasmatic